Phenylalanine, tyrosine and tryptophan biosynthesis in an organism that the file does not name
Subsystem of Clostridium_sp_SS2_1 (ChildrenGutMicrobialGEMs), a genome-scale metabolic model of an organism that the file does not name. It holds 17 reactions.

1. Phosphoenolpyruvate:D-erythrose-4-phosphate, EC 2.5.1.54
   H2O + Phosphoenolpyruvate + D-Erythrose4-phosphate => H+ + Phosphate + DAHP  (cytosol)

2. 2-Dehydro-3-deoxy-D-arabino-heptonate 7-phosphate phosphate-lyase, EC 4.2.3.4
   DAHP => H+ + Phosphate + 5-Dehydroquinate  (cytosol)

3. 3-Dehydroquinate hydro-lyase, EC 4.2.1.10
   5-Dehydroquinate => H2O + 3-Dehydroshikimate  (cytosol)

4. Shikimate:NADP+ 5-oxidoreductase, EC 1.1.1.25
   NADP + Shikimate <=> H+ + NADPH + 3-Dehydroshikimate  (cytosol)

5. L-Aspartate:2-oxoglutarate aminotransferase, EC 2.6.1.57
   Oxaloacetate + Pretyrosine <=> L-Aspartate + Prephenate  (cytosol)

6. Prephenate hydro-lyase (decarboxylating), EC 4.2.1.51
   H+ + Prephenate => CO2 + H2O + Phenylpyruvate  (cytosol)

7. Prephenate:NADP+ oxidoreductase(decarboxylating), EC 1.3.1.13
   NADP + Prephenate => CO2 + NADPH + p-hydroxyphenylpyruvate  (cytosol)

8. Prephenate:NAD+ oxidoreductase(decarboxylating), EC 1.3.1.12
   NAD + Prephenate => CO2 + NADH + p-hydroxyphenylpyruvate  (cytosol)

9. 5-O-(1-Carboxyvinyl)-3-phosphoshikimate phosphate-lyase, EC 4.2.3.5
   5-O--1-Carboxyvinyl-3-phosphoshikimate => H+ + Phosphate + Chorismate  (cytosol)

10. Chorismate pyruvate-lyase (amino-accepting), EC 4.1.3.27
   NH3 + Chorismate <=> H+ + H2O + Pyruvate + Anthranilate  (cytosol)

11. N-(5-Phospho-D-ribosyl)anthranilate:pyrophosphate, EC 2.4.2.18
   PPi + N-5-phosphoribosyl-anthranilate <=> PRPP + Anthranilate  (cytosol)

12. Chorismate pyruvate-lyase (amino-accepting), EC 4.1.3.27
   L-Glutamine + Chorismate => H+ + L-Glutamate + Pyruvate + Anthranilate  (cytosol)

13. ATP:shikimate 3-phosphotransferase, EC 2.7.1.71
   ATP + Shikimate <=> ADP + 3-phosphoshikimate  (cytosol)

14. N-(5-Phospho-beta-D-ribosyl)anthranilate ketol-isomerase, EC 5.3.1.24
   N-5-phosphoribosyl-anthranilate <=> 1-(2-carboxyphenylamino)-1-deoxyribulose 5-phosphate  (cytosol)

15. 1-(2-Carboxyphenylamino)-1-deoxy-D-ribulose-5-phosphate, EC 4.1.1.48
   H+ + 1-(2-carboxyphenylamino)-1-deoxyribulose 5-phosphate <=> CO2 + H2O + Indoleglycerol phosphate  (cytosol)

16. (1S,2R)-1-C-(indol-3-yl)glycerol 3-phosphate, EC 4.1.2.8
   Indoleglycerol phosphate <=> Glyceraldehyde3-phosphate + indol  (cytosol)

17. L-Serine hydro-lyase (adding indoleglycerol-phosphate), EC 4.2.1.122
   L-Serine + indol => H2O + L-Tryptophan  (cytosol)